One subsystem of agita_genomic (mishakula-group/Dechloromonas_agitata_GSM), a genome-scale metabolic model of an organism or community that the file does not name: 4 reactions and 3 genes.

1. L-Ornithine:2-oxo-acid aminotransferase, EC 2.6.1.13
   2-Oxoglutarate-c0 + Ornithine-c0 ⇌ L-Glutamate-c0 + L-Glutamate5-semialdehyde-c0  (cytosol)
   Genes: NZ_KI912532_1_2079632_2080759 or NZ_KI912532_1_2560438_2559278
   KEGG R00667; MetaNetX MNXR102220

2. R03314
   L-Glutamate5-semialdehyde-c0 → H2O-c0 + H+-c0 + 3,4-Dihydro-2H-Pyrrole-2-carboxylate-c0  (cytosol)
   KEGG R03314; MetaNetX MNXR99897

3. Carbamoyl-phosphate:L-ornithine carbamoyltransferase, EC 2.1.3.3
   Carbamoylphosphate-c0 + Ornithine-c0 → Phosphate-c0 + H+-c0 + Citrulline-c0  (cytosol)
   KEGG R01398; MetaNetX MNXR102137

4. proline oxidase, EC 1.5.5.2
   L-Proline-c0 + Ubiquinone-8-c0 → H+-c0 + Ubiquinol-8-c0 + 3,4-Dihydro-2H-Pyrrole-2-carboxylate-c0  (cytosol)
   Genes: NZ_KI912532_1_2922959_2919417

Subsystem: PWY-8187